Pathway: Two-component system - Achromobacter sp. AONIH1
KEGG pathway achr02020
Organism: Achromobacter sp. AONIH1 (Prokaryotes > Bacteria > Betaproteobacteria > Achromobacter)
Projected from a reference pathway through KEGG orthologs, so not all of it need apply to this organism.
Class: Environmental Information Processing > Signal transduction

[Interactions and regulation (reference wiring, genes placed by orthology)]
* Orthophosphate is linked to C2U31_07255 [phoR] (relation type not given).
* C2U31_07255 [phoR] activates phoB by phosphorylation.
* phoB induces expression of C2U31_26995 [ALP]/C2U31_27000 [ALP].
* Nitrate/Nitrite is linked to C2U31_19420 [narX] (relation type not given).
* C2U31_19420 [narX] activates C2U31_19425 [narL] by phosphorylation.
* C2U31_19425 [narL] represses expression of C2U31_02415 [frdA], C2U31_02430 [frdB], C2U31_02425 [frdC] and C2U31_02420 [frdD].
* C2U31_19425 [narL] induces expression of C2U31_19380 [narG], narH, narJ and narI.
* Potassium cation is linked to C2U31_12475 [envZ]/C2U31_09745 [envZ] (relation type not given).
* C2U31_12475 [envZ]/C2U31_09745 [envZ] activates ompR/C2U31_12480 [ompR] by phosphorylation.
* Orthophosphate is linked to C2U31_25065 [senX3] (relation type not given).
* C2U31_25065 [senX3] activates C2U31_11745 [regX3] by phosphorylation.
* C2U31_11745 [regX3] induces expression of C2U31_26995 [ALP]/C2U31_27000 [ALP], C2U31_27665 [pstS] and C2U31_25065 [senX3].
* C2U31_23660 [cpxR] induces expression of C2U31_13070 [degP]/C2U31_14435 [degP].
* D-Glucose is linked to C2U31_29540 [rcsC]/C2U31_29550 [rcsC]/C2U31_02805 [rcsC] (relation type not given).
* Copper is linked to C2U31_06390 [cusS]/C2U31_07245 [cusS] (relation type not given).
* C2U31_06390 [cusS]/C2U31_07245 [cusS] activates C2U31_21455 [cusR]/C2U31_06385 [cusR]/C2U31_07250 [cusR] by phosphorylation.
* Potassium cation activates C2U31_11345 [kdpD].
* C2U31_11345 [kdpD] activates C2U31_11340 [kdpE] by phosphorylation.
* C2U31_11340 [kdpE] induces expression of C2U31_11360 [kdpA], kdpB and C2U31_11350 [kdpC].
* C2U31_07875 [tctE] group (C2U31_07875 [tctE], C2U31_12115 [tctE], C2U31_08570 [tctE], C2U31_04670 [tctE]) activates C2U31_07880 [tctD] group (C2U31_07880 [tctD], C2U31_12120 [tctD], C2U31_08525 [tctD], C2U31_04675 [tctD]) by phosphorylation.
* C2U31_07880 [tctD] group induces expression of C2U31_04655 [tctA] group (C2U31_04655 [tctA], C2U31_29860 [tctA], C2U31_08610 [tctA], C2U31_08580 [tctA], C2U31_11865 [tctA]), C2U31_04660 [tctB] group (C2U31_04660 [tctB], C2U31_08615 [tctB], C2U31_08575 [tctB], C2U31_11870 [tctB]) and C2U31_04665 [tctC] group (C2U31_04665 [tctC], C2U31_26975 [tctC], C2U31_21980 [tctC], C2U31_12045 [tctC], C2U31_09895 [tctC]).
* C2U31_18280 [glnD] activates C2U31_17590 [glnB].
* C2U31_17590 [glnB] activates C2U31_20815 [glnL].
* C2U31_20815 [glnL] activates ntrC by phosphorylation.
* ntrC induces expression of C2U31_24020 [glnA].
* Nitrogen is linked to C2U31_20815 [glnL] and C2U31_02750 [ntrY] (relation type not given).
* C2U31_02750 [ntrY] activates C2U31_02745 [ntrX] by phosphorylation.
* Succinate/(S)-Malate/L-Aspartate is linked to C2U31_25795 [dctB] (relation type not given).
* C2U31_25795 [dctB] activates C2U31_25800 [dctD] by phosphorylation.
* C2U31_25800 [dctD] induces expression of C2U31_25790 [dctA].
* rpoN induces expression of C2U31_01270 [pilA].
* The complex of C2U31_17965 [cheA] + C2U31_18635 [aer] group (C2U31_18635 [aer], C2U31_17975 [tsr], C2U31_18105 [tsr], C2U31_23115 [tsr], C2U31_18095 [tsr], C2U31_00145 [tsr], C2U31_18090 [tsr], C2U31_06450 [tsr], C2U31_11535 [mcp], C2U31_24380 [mcp], C2U31_11320 [mcp], C2U31_20845 [mcp], C2U31_29645 [mcp], C2U31_08280 [mcp], C2U31_18000 [mcp], C2U31_06310 [mcp], C2U31_28020 [mcp]) + C2U31_17970 [cheW] activates C2U31_17960 [cheY]/C2U31_17990 [cheY] and C2U31_17985 [cheB] by phosphorylation.
* C2U31_17985 [cheB] inhibits C2U31_18635 [aer] group by demethylation.
* C2U31_17980 [cheR] activates C2U31_18635 [aer] group by methylation.
* Colistin (INN)/Polymyxin B (INN) is linked to C2U31_25185 [parS] group (C2U31_25185 [parS], C2U31_11540 [parS], C2U31_20555 [parS], C2U31_20700 [parS]) (relation type not given).
* C2U31_25185 [parS] group activates C2U31_27190 [parR]/C2U31_20705 [parR] by phosphorylation.
* C2U31_27190 [parR]/C2U31_20705 [parR] induces expression of C2U31_12300 [mexX] and C2U31_12295 [mexY].
* The complex of C2U31_22280 [wspA] + C2U31_22275 [wspB]/C2U31_22265 [wspD] + C2U31_22260 [wspE] activates C2U31_22250 [wspR] and C2U31_22255 [wspF] by phosphorylation.
* C2U31_22255 [wspF] inhibits C2U31_22280 [wspA] by demethylation.
* C2U31_22250 [wspR] is linked to 3',5'-Cyclic diGMP (relation type not given).
* C2U31_22270 [wspC] activates C2U31_22280 [wspA] by methylation.
* C2U31_29165 [regB] activates C2U31_29170 [regA] by phosphorylation.
* C2U31_29170 [regA] induces expression of C2U31_08650 [CYC], petA, C2U31_05805 [CYTB], C2U31_05800 [CYC1], ccoN, ccoO, C2U31_16330 [ccoQ], ccoP, C2U31_00590 [cydA]/C2U31_09720 [cydA]/C2U31_02985 [cydA], cydB/C2U31_09725 [cydB] and C2U31_02975 [cydX].
* flgM inhibits fliA.

[Genes]
* C2U31_07255: PAS domain-containing sensor histidine kinase [K07636; EC 2.7.13.3]
* phoB (C2U31_07260): phosphate regulon transcriptional regulatory protein PhoB [K07657]
* C2U31_26995: alkaline phosphatase [K01077; EC 3.1.3.1]
* C2U31_27000: alkaline phosphatase [K01077; EC 3.1.3.1]
* C2U31_25065: hypothetical protein [K07768; EC 2.7.13.3]
* C2U31_11745: DNA-binding response regulator [K07776]
* C2U31_27665: phosphate ABC transporter substrate-binding protein PstS [K02040]
* C2U31_25070: DNA-binding response regulator [K07660]
* C2U31_12475: two-component sensor histidine kinase [K07638; EC 2.7.13.3]
* C2U31_09745: ATPase [K07638; EC 2.7.13.3]
* C2U31_12480: two-component system response regulator OmpR [K07659]
* ompR (C2U31_09740): two-component system response regulator OmpR [K07659]
* C2U31_23660: DNA-binding response regulator [K07662]
* C2U31_13070: serine peptidase [K04771; EC 3.4.21.107]
* C2U31_14435: peptidase [K04771; EC 3.4.21.107]
* C2U31_07505: multidrug transporter subunit MdtA [K07799]
* C2U31_07510: multidrug transporter subunit MdtB [K07788]
* C2U31_07515: multidrug transporter subunit MdtC [K07789]
* C2U31_06390: two-component sensor histidine kinase [K07644; EC 2.7.13.3]
* C2U31_07245: two-component sensor histidine kinase [K07644; EC 2.7.13.3]
* C2U31_21455: transcriptional regulator [K07665]
* C2U31_06385: DNA-binding response regulator [K07665]
* C2U31_07250: DNA-binding response regulator [K07665]
* C2U31_17940: flagellar transcriptional regulator FlhD [K02403]
* C2U31_17945: flagellar transcriptional regulator FlhC [K02402]
* C2U31_17925: flagellin FliC [K02406]
* fliA (C2U31_17935): RNA polymerase sigma factor FliA [K02405]
* C2U31_21920: chemotaxis protein MotA [K02556]
* motA (C2U31_17950): flagellar motor stator protein MotA [K02556]
* C2U31_11345: two-component sensor histidine kinase [K07646; EC 2.7.13.3]
* C2U31_11340: two-component system response regulator KdpE [K07667]
* C2U31_11360: potassium-transporting ATPase subunit KdpA [K01546]
* kdpB (C2U31_11355): K(+)-transporting ATPase subunit B [K01547; EC 7.2.2.6]
* C2U31_11350: potassium-transporting ATPase subunit C [K01548]
* C2U31_07875: HAMP domain-containing histidine kinase [K07649; EC 2.7.13.3]
* C2U31_12115: sensor histidine kinase [K07649; EC 2.7.13.3]
* C2U31_08570: sensor histidine kinase [K07649; EC 2.7.13.3]
* C2U31_04670: sensor histidine kinase [K07649; EC 2.7.13.3]
* C2U31_07880: DNA-binding response regulator [K07774]
* C2U31_12120: DNA-binding response regulator [K07774]
* C2U31_08525: DNA-binding response regulator [K07774]
* C2U31_04675: DNA-binding response regulator [K07774]
* C2U31_04655: tripartite tricarboxylate transporter TctA [K07793]
* C2U31_29860: hypothetical protein [K07793]
* C2U31_08610: hypothetical protein [K07793]
* C2U31_08580: hypothetical protein [K07793]
* C2U31_11865: hypothetical protein [K07793]
* C2U31_04660: hypothetical protein [K07794]
* C2U31_08615: tricarboxylate transporter [K07794]
* C2U31_08575: tripartite tricarboxylate transporter TctB [K07794]
* C2U31_11870: hypothetical protein [K07794]
* C2U31_04665: tricarboxylic transporter [K07795]
* C2U31_26975: tripartite tricarboxylate transporter substrate binding protein [K07795]
* C2U31_21980: ABC transporter substrate-binding protein [K07795]
* C2U31_12045: tripartite tricarboxylate transporter substrate binding protein [K07795]
* C2U31_09895: ABC transporter substrate-binding protein [K07795]
* C2U31_06070: heme A synthase [K02259; EC 1.17.99.9]
* C2U31_04925: chromosomal replication initiator protein DnaA [K02313]
* C2U31_07960: D-alanine--poly(phosphoribitol) ligase [K03367; EC 6.1.1.13]
* C2U31_13740: D-alanine--poly(phosphoribitol) ligase [K03367; EC 6.1.1.13]
* C2U31_07955: membrane-bound O-acyltransferase [K03739]
* C2U31_07940: acyl carrier protein [K14188; EC 6.1.1.13]
* C2U31_13745: acyl carrier protein [K14188; EC 6.1.1.13]
* C2U31_07945: teichoic acid biosynthesis protein [K03740]
* C2U31_25185: two-component sensor histidine kinase [K18072; EC 2.7.13.3]
* C2U31_11540: two-component sensor histidine kinase [K18072; EC 2.7.13.3]
* C2U31_20555: two-component sensor histidine kinase [K18072; EC 2.7.13.3]
* C2U31_20700: two-component sensor histidine kinase [K18072; EC 2.7.13.3]
* C2U31_27190: DNA-binding response regulator [K18073]
* C2U31_20705: DNA-binding response regulator [K18073]
* C2U31_12300: efflux transporter periplasmic adaptor subunit [K18094]
* C2U31_12295: multidrug efflux RND transporter permease [K18095]
* C2U31_19045: CoA ester lyase [K01644; EC 4.1.3.34]
* C2U31_19420: histidine kinase [K07673; EC 2.7.13.3]
* C2U31_19425: DNA-binding response regulator [K07684]
* C2U31_19380: nitrate reductase subunit alpha [K00370; EC 1.7.5.1, 1.7.99.-]
* narH (C2U31_19385): nitrate reductase subunit beta [K00371; EC 1.7.5.1, 1.7.99.-]
* narI (C2U31_19395): respiratory nitrate reductase subunit gamma [K00374; EC 1.7.5.1, 1.7.99.-]
* narJ (C2U31_19390): nitrate reductase molybdenum cofactor assembly chaperone [K00373]
* C2U31_02415: succinate dehydrogenase/fumarate reductase flavoprotein subunit [K00244; EC 1.3.5.1]
* C2U31_02430: succinate dehydrogenase/fumarate reductase iron-sulfur subunit [K00245; EC 1.3.5.1]
* C2U31_02425: succinate dehydrogenase [K00246]
* C2U31_02420: succinate dehydrogenase [K00247]
* C2U31_29540: hybrid sensor histidine kinase/response regulator [K07677; EC 2.7.13.3]
* C2U31_29550: hybrid sensor histidine kinase/response regulator [K07677; EC 2.7.13.3]
* C2U31_02805: hypothetical protein [K07677; EC 2.7.13.3]
* C2U31_29555: DNA-binding response regulator [K07687]
* C2U31_29870: DNA-binding response regulator [K07687]
* C2U31_24165: DNA-binding response regulator [K07687]
* C2U31_02800: DNA-binding response regulator [K07687]
* C2U31_11735: DNA-binding response regulator [K07687]
* C2U31_24805: DNA-binding response regulator [K07687]
* C2U31_16505: class C beta-lactamase [K01467; EC 3.5.2.6]
* C2U31_06475: spore coat protein U [K27078]
* C2U31_06490: pilus assembly protein [K27078]
* C2U31_06460: molecular chaperone [K07346]
* C2U31_06480: molecular chaperone [K07346]
* C2U31_11705: molecular chaperone [K07346]
* C2U31_06465: fimbrial biogenesis outer membrane usher protein [K07347]
* C2U31_06485: fimbrial biogenesis outer membrane usher protein [K07347]
* C2U31_24190: usher protein [K07347]
* C2U31_11700: fimbrial biogenesis outer membrane usher protein [K07347]
* C2U31_25920: Flp family type IVb pilin [K02651]
* C2U31_25925: Flp family type IVb pilin [K02651]
* cpaB (C2U31_25900): Flp pilus assembly protein CpaB [K02279]
* cpaB (C2U31_25130): Flp pilus assembly protein CpaB [K02279]
* C2U31_25895: type II secretion system protein [K02280]
* C2U31_25125: secretion protein [K02280]
* C2U31_25890: pilus assembly protein CpaE [K02282]
* C2U31_25885: pilus assembly protein CpaF [K02283; EC 7.4.2.8]
* C2U31_25120: secretion protein [K02283; EC 7.4.2.8]
* C2U31_25880: type II secretion protein F [K12510]
* C2U31_25115: pilus assembly protein [K12510]
* C2U31_25875: type II secretion protein F [K12511]
* C2U31_25110: type II secretion protein F [K12511]
* C2U31_25870: hypothetical protein [K27079]
* C2U31_25860: hypothetical protein [K27080]
* C2U31_18280: [protein-PII] uridylyltransferase [K00990; EC 2.7.7.59]
* C2U31_17590: transcriptional regulator [K04751]
* C2U31_20815: PAS domain-containing sensor histidine kinase [K07708; EC 2.7.13.3]
* ntrC (C2U31_20810): nitrogen regulation protein NR(I) [K07712]
* C2U31_24020: glutamine synthetase [K01915; EC 6.3.1.2]
* C2U31_02750: histidine kinase [K13598; EC 2.7.13.3]
* C2U31_02745: two-component system response regulator [K13599]
* C2U31_02110: short-chain fatty acid transporter [K02106]
* C2U31_08215: acetyl-CoA acetyltransferase [K00626; EC 2.3.1.9]
* C2U31_26155: acetyl-CoA C-acyltransferase [K00626; EC 2.3.1.9]
* C2U31_22140: acetyl-CoA C-acyltransferase [K00626; EC 2.3.1.9]
* C2U31_05515: acetyl-CoA C-acyltransferase [K00626; EC 2.3.1.9]
* C2U31_11120: acetyl-CoA C-acetyltransferase [K00626; EC 2.3.1.9]
* C2U31_16060: acetyl-CoA C-acyltransferase [K00626; EC 2.3.1.9]
* C2U31_25795: sensor histidine kinase [K10125; EC 2.7.13.3]
* C2U31_25800: Fis family transcriptional regulator [K10126]
* C2U31_25790: C4-dicarboxylate transporter DctA [K11103]
* rpoN (C2U31_05670): RNA polymerase sigma-54 factor [K03092]
* C2U31_01270: hypothetical protein [K02650]
* C2U31_17980: chemotaxis protein CheR [K00575; EC 2.1.1.80]
* C2U31_11535: hypothetical protein [K03406]
* C2U31_24380: methyl-accepting chemotaxis protein [K03406]
* C2U31_11320: chemotaxis protein [K03406]
* C2U31_20845: methyl-accepting chemotaxis protein [K03406]
* C2U31_29645: chemotaxis protein [K03406]
* C2U31_08280: chemotaxis protein [K03406]
* C2U31_18000: chemotaxis protein [K03406]
* C2U31_06310: chemotaxis protein [K03406]
* C2U31_28020: methyl-accepting chemotaxis protein [K03406]
* C2U31_17975: chemotaxis protein [K05874]
* C2U31_18105: methyl-accepting chemotaxis protein [K05874]
* C2U31_23115: methyl-accepting chemotaxis protein [K05874]
* C2U31_18095: methyl-accepting chemotaxis protein [K05874]
* C2U31_00145: methyl-accepting chemotaxis protein [K05874]
* C2U31_18090: methyl-accepting chemotaxis protein [K05874]
* C2U31_06450: methyl-accepting chemotaxis protein [K05874]
* C2U31_18635: chemotaxis protein [K03776]
* C2U31_17970: chemotaxis protein CheW [K03408]
* C2U31_17965: chemotaxis protein CheA [K03407; EC 2.7.13.3]
* C2U31_17960: two-component system response regulator [K03413]
* C2U31_17990: chemotaxis protein CheY [K03413]
* C2U31_17985: chemotaxis response regulator protein-glutamate methylesterase [K03412; EC 3.1.1.61, 3.5.1.44]
* C2U31_22270: chemotaxis protein CheR [K13486]
* C2U31_22280: methyl-accepting chemotaxis protein [K13487]
* C2U31_22275: chemotaxis protein CheW [K13488]
* C2U31_22265: chemotaxis protein CheW [K13489]
* C2U31_22260: hybrid sensor histidine kinase/response regulator [K13490]
* C2U31_22255: chemotaxis response regulator protein-glutamate methylesterase [K13491; EC 3.1.1.61]
* C2U31_22250: diguanylate cyclase response regulator [K11444; EC 2.7.7.65]
* C2U31_15560: TRAP transporter small permease [K11689]
* C2U31_15555: C4-dicarboxylate ABC transporter permease [K11690]
* C2U31_21040: C4-dicarboxylate ABC transporter permease [K11690]
* C2U31_21095: hypothetical protein [K11690]
* C2U31_23145: C4-dicarboxylate ABC transporter [K11690]
* C2U31_23525: tetrathionate reductase subunit TtrA [K08357]
* C2U31_23535: tetrathionate reductase subunit B [K08358]
* C2U31_23530: tetrathionate reductase [K08359]
* C2U31_19710: DNA-binding response regulator [K14987]
* artP (C2U31_05110): arginine transporter ATP-binding subunit [K10004; EC 7.4.2.1]
* C2U31_05105: amino acid ABC transporter permease [K10002]
* C2U31_05100: glutamate ABC transporter permease [K10003]
* C2U31_05095: amino acid ABC transporter substrate-binding protein [K10001]
* C2U31_03260: Crp/Fnr family transcriptional regulator [K10914]
* C2U31_17240: Crp/Fnr family transcriptional regulator [K10914]
* C2U31_30040: Crp/Fnr family transcriptional regulator [K10914]
* C2U31_23275: enoyl-CoA hydratase [K13816]
* C2U31_29165: sensor histidine kinase [K15011; EC 2.7.13.3]
* C2U31_29170: two-component system response regulator [K15012]
* petA (C2U31_05810): ubiquinol-cytochrome c reductase iron-sulfur subunit [K00411; EC 7.1.1.8]
* C2U31_05805: cytochrome b [K00412]
* C2U31_05800: cytochrome c1 [K00413]
* C2U31_08650: cytochrome C [K08738]
* ccoN (C2U31_16320): cytochrome-c oxidase, cbb3-type subunit I [K00404; EC 7.1.1.9]
* ccoO (C2U31_16325): cytochrome-c oxidase, cbb3-type subunit II [K00405]
* C2U31_16330: CcoQ/FixQ family Cbb3-type cytochrome c oxidase assembly chaperone [K00407]
* ccoP (C2U31_16335): cytochrome-c oxidase, cbb3-type subunit III [K00406]
* C2U31_00590: cytochrome ubiquinol oxidase subunit I [K00425; EC 7.1.1.7]
* C2U31_09720: cytochrome ubiquinol oxidase subunit I [K00425; EC 7.1.1.7]
* C2U31_02985: cytochrome d terminal oxidase subunit 1 [K00425; EC 7.1.1.7]
* cydB (C2U31_00595): cytochrome d ubiquinol oxidase subunit II [K00426; EC 7.1.1.7]
* C2U31_09725: cytochrome oxidase [K00426; EC 7.1.1.7]
* cydB (C2U31_02980): cytochrome d ubiquinol oxidase subunit II [K00426; EC 7.1.1.7]
* C2U31_02975: cytochrome bd-I oxidase subunit CydX [K00424; EC 7.1.1.7]
* C2U31_07300: hypothetical protein [K12340]
* C2U31_11930: transporter [K12340]
* C2U31_09465: hypothetical protein [K12340]
* C2U31_05485: RND transporter [K12340]
* C2U31_26060: multidrug MFS transporter [K01991]
* C2U31_00740: hypothetical protein [K01991]
* C2U31_23840: protein tyrosine phosphatase [K25307; EC 3.1.3.48]
* C2U31_26055: tyrosine protein kinase [K16692; EC 2.7.10.3]
* C2U31_03935: UDP-N-acetylglucosamine 2-epimerase (non-hydrolyzing) [K01791; EC 5.1.3.14]
* C2U31_13780: UDP-N-acetylglucosamine 2-epimerase (non-hydrolyzing) [K01791; EC 5.1.3.14]
* C2U31_29025: RNA polymerase subunit sigma [K23514]
* C2U31_16095: RNA polymerase subunit sigma [K23514]
* C2U31_02085: RNA polymerase subunit sigma [K23514]
* C2U31_12150: iron dicitrate transport regulator FecR [K07165]
* C2U31_30110: iron dicitrate transport regulator FecR [K07165]
* C2U31_27325: iron dicitrate transport regulator FecR [K07165]
* C2U31_02090: iron dicitrate transport regulator FecR [K07165]
* C2U31_19540: iron dicitrate transport regulator FecR [K07165]
* C2U31_24080: iron dicitrate transport regulator FecR [K07165]
* C2U31_24445: iron dicitrate transport regulator FecR [K07165]
* C2U31_16100: siderophore-interacting protein [K07165]
* C2U31_20465: iron dicitrate transport regulator FecR [K07165]
* C2U31_29020: Fe2+-dicitrate sensor, membrane component [K07165]
* C2U31_26935: iron dicitrate transport regulator FecR [K07165]
* C2U31_04880: hybrid sensor histidine kinase/response regulator [K20975; EC 2.7.13.3]
* flgM (C2U31_18025): flagellar biosynthesis anti-sigma factor FlgM [K02398]
